Gut microbiome atlas model msp_1012: Fatty Acid Degradation
Organism: Intestinimonas massiliensis (metagenomic species pangenome msp_1012)
11 reactions.
The model file names no subsystems; reactions are grouped by the subsystem or pathway that their identifiers have in BiGG, VMH, KEGG or MetaCyc, so a group may be only a fragment of its pathway.

- CoA + Acetoacetyl-CoA -> 2 Acetyl-CoA in the cytosol. Acetyl-CoA:acetyl-CoA C-acetyltransferase (EC 2.3.1.16, 2.3.1.9), no gene assigned.
- FADH2 + (2E)-Hexadecenoyl-CoA -> FAD + Palmitoyl-CoA in the cytosol. Palmitoyl-CoA:oxygen 2-oxidoreductase (EC 1.3.3.6, 1.3.99.3, 1.3.99.13, 1.3.99.-), no gene assigned.
- (S)-3-Hydroxybutyryl-CoA <-> H2O + Crotonyl-CoA in the cytosol. (S)-3-Hydroxybutanoyl-CoA hydro-lyase (EC 4.2.1.17), no gene assigned.
- Crotonyl-CoA + FADH2 -> FAD + Butyryl-CoA in the cytosol. Butanoyl-CoA:oxygen 2-oxidoreductase (EC 1.3.3.6, 1.3.99.2, 1.3.99.3, 1.3.99.-), no gene assigned.
- FADH2 + (2E)-Octenoyl-CoA -> FAD + Octanoyl-CoA in the cytosol. Octanoyl-CoA:oxygen 2-oxidoreductase (EC 1.3.3.6, 1.3.99.3, 1.3.99.13, 1.3.99.-), no gene assigned.
- FADH2 + (2E)-Dodecenoyl-CoA -> FAD + Lauroyl-CoA in the cytosol. Lauroyl-CoA:(acceptor) 2,3-oxidoreductase (EC 1.3.3.6, 1.3.99.3, 1.3.99.13, 1.3.99.-), no gene assigned.
- FADH2 + (2E)-Tetradecenoyl-CoA -> FAD + Myristoyl-CoA in the cytosol. Tetradecanoyl-CoA:(acceptor) 2,3-oxidoreductase (EC 1.3.3.6, 1.3.99.3, 1.3.99.13, 1.3.99.-), no gene assigned.
- FADH2 + (2E)-Hexenoyl-CoA -> FAD + Hexanoyl-CoA in the cytosol. Hexanoyl-CoA:(acceptor) 2,3-oxidoreductase (EC 1.3.3.6, 1.3.99.2, 1.3.99.3, 1.3.99.13, 1.3.99.-), no gene assigned.
- FADH2 + (2E)-Decenoyl-CoA -> FAD + Decanoyl-CoA in the cytosol. Decanoyl-CoA:(acceptor) 2,3-oxidoreductase (EC 1.3.3.6, 1.3.99.3, 1.3.99.13, 1.3.99.-), no gene assigned.
- NADH + H+ + RCHO -> NAD + 1-Alcohol in the cytosol. primary_alcohol:NAD+ oxidoreductase (EC 1.1.1.1, 1.1.1.71), no gene assigned.
- NAD + Reduced rubredoxin <-> NADH + H+ + Oxidized rubredoxin in the cytosol. Rubredoxin:NAD+ oxidoreductase (EC 1.18.1.1, 1.18.1.4), no gene assigned.